A KEGG organism pathway
Organism: Candidatus Portiera aleyrodidarum AF-CAI (Prokaryotes > Bacteria > other Gammaproteobacteria > Portiera)
Genes are placed on KEGG's reference pathway by orthology. The organism may not use every step.

[Genes]
- aroF (PLF_027): Phospho-2-dehydro-3-deoxyheptonate aldolase [K01626; EC 2.5.1.54]
- trpE (PLF_247): Anthranilate synthase component 1 [K01657; EC 4.1.3.27]
- trpG (PLF_246): Anthranilate synthase component II [K01658; EC 4.1.3.27]
- secA (PLF_264): Protein translocase subunit SecA [K03070; EC 7.4.2.8]
- secE (PLF_151): preprotein translocase subunit SecE [K03073]
- secY (PLF_118): preprotein translocase subunit SecY [K03076]
- yidC (PLF_277): YidC/Oxa1 family membrane protein insertase [K03217]

This pathway is Quorum sensing - Candidatus Portiera aleyrodidarum AF-CAI.
KEGG pathway pli02024
Class: Cellular Processes > Cellular community - prokaryotes
